A KEGG organism pathway
Organism: Sphingobium sp. RAC03 (Prokaryotes > Bacteria > Alphaproteobacteria > Sphingobium)
Genes are placed on KEGG's reference pathway by orthology. The organism may not use every step.

[Reactions]
2-Chloroethanol => Chloroacetaldehyde. 2-Chloroethanol + 2 Ferricytochrome c <=> Chloroacetaldehyde + 2 Ferrocytochrome c + 2 H+ (R05285, EC 1.1.2.8). Catalysed by alcohol dehydrogenase (cytochrome c): BSY17_1616, BSY17_4000.
Chloroacetaldehyde => Chloroacetic acid. Chloroacetaldehyde + NAD+ + H2O <=> Chloroacetic acid + NADH + H+ (R05286, EC 1.2.1.3). Catalysed by aldehyde dehydrogenase (NAD+): BSY17_2019, BSY17_3508, BSY17_3720, BSY17_3722, BSY17_3744, BSY17_3876, BSY17_925.
Chloroacetic acid => Glycolate. Chloroacetic acid + H2O <=> Glycolate + Hydrochloric acid (R05287, EC 3.8.1.2). Catalysed by 2-haloacid dehalogenase: dehII (BSY17_3525).
trans-3-Chloro-2-propene-1-ol => trans-3-Chloroallyl aldehyde. trans-3-Chloro-2-propene-1-ol + NAD+ <=> trans-3-Chloroallyl aldehyde + NADH + H+ (R05233, EC 1.1.1.1). Catalysed by S-(hydroxymethyl)glutathione dehydrogenase / alcohol dehydrogenase: BSY17_3820.
trans-3-Chloroallyl aldehyde => trans-3-Chloroacrylic acid. trans-3-Chloroallyl aldehyde + H2O <=> trans-3-Chloroacrylic acid + 2 H+ (R05237, EC 1.2.1.3). Catalysed by aldehyde dehydrogenase (NAD+): BSY17_2019, BSY17_3508, BSY17_3720, BSY17_3722, BSY17_3744, BSY17_3876, BSY17_925.
cis-3-Chloro-2-propene-1-ol => cis-3-Chloroallyl aldehyde. cis-3-Chloro-2-propene-1-ol + NAD+ <=> cis-3-Chloroallyl aldehyde + NADH + H+ (R05234, EC 1.1.1.1). Catalysed by S-(hydroxymethyl)glutathione dehydrogenase / alcohol dehydrogenase: BSY17_3820.
cis-3-Chloroallyl aldehyde => cis-3-Chloroacrylic acid. cis-3-Chloroallyl aldehyde + H2O <=> cis-3-Chloroacrylic acid + 2 H+ (R05238, EC 1.2.1.3). Catalysed by aldehyde dehydrogenase (NAD+): BSY17_2019, BSY17_3508, BSY17_3720, BSY17_3722, BSY17_3744, BSY17_3876, BSY17_925.

Name of this pathway: Chloroalkane and chloroalkene degradation - Sphingobium sp. RAC03
KEGG pathway sphr00625
Class: Metabolism > Xenobiotics biodegradation and metabolism
